Organism: Mus musculus
Category: Metabolite Pathway / Metabolic

Summary:
A triglyceride (TG, triacylglycerol, TAG, or triacylglyceride) is an ester derived from glycerol and three fatty acids. Triglycerides are the main constituents of body fat in humans and other animals, as well as vegetable fat. They are also present in the blood to enable the bidirectional transference of adipose fat and blood glucose from the liver, and are a major component of human skin oils. (Wikipedia) De novo biosynthesis of triglycerides is also known as the phosphatidic acid pathway, and it is mainly associated with the liver and adipose tissue. All membrane-localized enzymes are coloured dark green in the image. First, dihydroxyacetone phosphate (or glycerone phosphate) from glycolysis is used by the cytosolic enzyme glycerol-3-phosphate dehydrogenase [NAD(+)] to synthesize sn-glycerol 3-phosphate. Second, the mitochondrial outer membrane enzyme glycerol-3-phosphate acyltransferase esterifies an acyl-group to the sn-1 position of sn-glycerol 3-phosphate to form 1-acyl-sn-glycerol 3-phosphate (lysophosphatidic acid or LPA). The next three steps are localized to the endoplasmic reticulum membrane. The enzyme 1-acyl-sn-glycerol-3-phosphate acyltransferase converts LPA into phosphatidic acid (1,2-diacyl-sn-glycerol 3-phosphate) by esterifying an acyl-group to the sn-2 position of the glycerol backbone. Next, magnesium-dependent phosphatidate phosphatase catalyzes the conversion of phosphatidic acid into diacylglycerol. Last, the enzyme diacylglycerol O-acyltransferase synthesizes triacylglycerol from diacylglycerol and a fatty acyl-CoA.

Proteins:
Glycerol-3-phosphate dehydrogenase [NAD(+)], cytoplasmic (Gpd1, P13707)

Metabolites:
Anteisopentadecanoyl-CoA; Coenzyme A; DG(i-20:0/a-15:0/0:0); Dihydroxyacetone phosphate; Glycerol 3-phosphate; Hydrogen Ion; Isoeicosanoyl-CoA; LysoPA(i-20:0/0:0); NAD; NADH; PA(i-20:0/a-15:0); Phosphate; Stearoyl-CoA; TG(i-20:0/a-15:0/18:0); Water

Reactions among these elements:
1. Dihydroxyacetone phosphate + NADH => Glycerol 3-phosphate + NAD; catalyst: Glycerol-3-phosphate dehydrogenase [NAD(+)], cytoplasmic (Gpd1)
2. Isoeicosanoyl-CoA + Glycerol 3-phosphate => Coenzyme A + LysoPA(i-20:0/0:0); catalyst: Glycerol-3-phosphate acyltransferase (Gpam)
3. LysoPA(i-20:0/0:0) + Anteisopentadecanoyl-CoA => Coenzyme A + PA(i-20:0/a-15:0); catalyst: 1-Acyl-sn-glycerol-3-phosphate acyltransferase (Agpat2)
4. PA(i-20:0/a-15:0) + Water => DG(i-20:0/a-15:0/0:0) + Phosphate; catalyst: Phosphatidate phosphatase (Lpin1)
5. DG(i-20:0/a-15:0/0:0) + Stearoyl-CoA => TG(i-20:0/a-15:0/18:0) + Coenzyme A; catalyst: Diacylglycerol O-acyltransferase

References:
PMID 3027100, PMID 3755721, PMID 3015943, PMID 1721057, PMID 16682971, PMID 16141072, PMID 9299423, PMID 14656967, PMID 15367102, PMID 11792863, PMID 11138012, PMID 9789033

Pathway: De Novo Triacylglycerol Biosynthesis TG(i-20:0/a-15:0/18:0) (SMP0147736)